Pathway: Valine, leucine and isoleucine biosynthesis - Salmonella enterica subsp. enterica serovar Newport USMARC-S3124.1
KEGG pathway senn00290
Organism: Salmonella enterica subsp. enterica serovar Newport USMARC-S3124.1 (Prokaryotes > Bacteria > Enterobacteria > Salmonella)
Projected from a reference pathway through KEGG orthologs, so not all of it need apply to this organism.
Class: Metabolism > Amino acid metabolism

Valine/isoleucine biosynthesis, pyruvate => valine / 2-oxobutanoate => isoleucine (module M00019, complete in this genome)
Step 1: Pyruvate => (S)-2-Acetolactate. (S)-2-Acetolactate + CO2 <=> 2 Pyruvate (R00226, EC 2.2.1.6). Catalysed by acetolactate synthase I/II/III large subunit: SN31241_10990, SN31241_48190, SN31241_800; acetolactate synthase I/III small subunit: SN31241_11000, SN31241_810; acetolactate synthase II small subunit: SN31241_48180.
Step 2: (S)-2-Acetolactate <=> 3-Hydroxy-3-methyl-2-oxobutanoic acid (R05071, EC 1.1.1.86). Catalysed by ketol-acid reductoisomerase: SN31241_48110.
Step 3: 3-Hydroxy-3-methyl-2-oxobutanoic acid <=> (R)-2,3-Dihydroxy-3-methylbutanoate. (R)-2,3-Dihydroxy-3-methylbutanoate + NADP+ <=> 3-Hydroxy-3-methyl-2-oxobutanoic acid + NADPH + H+ (R04440, EC 1.1.1.86). Catalysed by ketol-acid reductoisomerase: SN31241_48110.
* Alternative to steps 2-3: (S)-2-Acetolactate => (R)-2,3-Dihydroxy-3-methylbutanoate. (R)-2,3-Dihydroxy-3-methylbutanoate + NADP+ <=> (S)-2-Acetolactate + NADPH + H+ (R04439, EC 1.1.1.86). Catalysed by ketol-acid reductoisomerase: SN31241_48110.
Step 4: (R)-2,3-Dihydroxy-3-methylbutanoate => 3-Methyl-2-oxobutanoic acid. (R)-2,3-Dihydroxy-3-methylbutanoate <=> 3-Methyl-2-oxobutanoic acid + H2O (R04441, EC 4.2.1.9). Catalysed by dihydroxy-acid dehydratase: SN31241_3620, SN31241_48160.
Step 5: 3-Methyl-2-oxobutanoic acid => L-Valine. L-Valine + 2-Oxoglutarate <=> 3-Methyl-2-oxobutanoic acid + L-Glutamate (R01214, EC 2.6.1.42). Catalysed by branched-chain amino acid aminotransferase: SN31241_48170.
Step 6: New starting compound: 2-Oxobutanoate => (S)-2-Aceto-2-hydroxybutanoate. Pyruvate + 2-Oxobutanoate <=> (S)-2-Aceto-2-hydroxybutanoate + CO2 (R08648, EC 2.2.1.6). Catalysed by acetolactate synthase I/II/III large subunit: SN31241_10990, SN31241_48190, SN31241_800; acetolactate synthase I/III small subunit: SN31241_11000, SN31241_810; acetolactate synthase II small subunit: SN31241_48180.
Step 7: (S)-2-Aceto-2-hydroxybutanoate <=> (R)-3-Hydroxy-3-methyl-2-oxopentanoate (R05069, EC 1.1.1.86). Catalysed by ketol-acid reductoisomerase: SN31241_48110.
Step 8: (R)-3-Hydroxy-3-methyl-2-oxopentanoate <=> (R)-2,3-Dihydroxy-3-methylpentanoate. (R)-2,3-Dihydroxy-3-methylpentanoate + NADP+ <=> (R)-3-Hydroxy-3-methyl-2-oxopentanoate + NADPH + H+ (R05068, EC 1.1.1.86). Catalysed by ketol-acid reductoisomerase: SN31241_48110.
Step 9: (R)-2,3-Dihydroxy-3-methylpentanoate => (S)-3-Methyl-2-oxopentanoic acid. (R)-2,3-Dihydroxy-3-methylpentanoate <=> (S)-3-Methyl-2-oxopentanoic acid + H2O (R05070, EC 4.2.1.9). Catalysed by dihydroxy-acid dehydratase: SN31241_3620, SN31241_48160.
Step 10: (S)-3-Methyl-2-oxopentanoic acid => L-Isoleucine. L-Isoleucine + 2-Oxoglutarate <=> (S)-3-Methyl-2-oxopentanoic acid + L-Glutamate (R02199, EC 2.6.1.42). Catalysed by branched-chain amino acid aminotransferase: SN31241_48170.

Leucine biosynthesis, 2-oxoisovalerate => 2-oxoisocaproate (module M00432, complete in this genome)
Step 1: 3-Methyl-2-oxobutanoic acid + Acetyl-CoA => alpha-Isopropylmalate. alpha-Isopropylmalate + CoA <=> Acetyl-CoA + 3-Methyl-2-oxobutanoic acid + H2O (R01213, EC 2.3.3.13). Catalysed by 2-isopropylmalate synthase: SN31241_10970.
Step 2: alpha-Isopropylmalate <=> (2R,3S)-3-Isopropylmalate. alpha-Isopropylmalate <=> 2-Isopropylmaleate + H2O (R03968, EC 4.2.1.33). Catalysed by 3-isopropylmalate/(R)-2-methylmalate dehydratase large subunit: SN31241_10950, SN31241_13260; 3-isopropylmalate/(R)-2-methylmalate dehydratase small subunit: SN31241_10940, SN31241_13270. Then: (2R,3S)-3-Isopropylmalate <=> 2-Isopropylmaleate + H2O (R04001, EC 4.2.1.33). Catalysed by 3-isopropylmalate/(R)-2-methylmalate dehydratase large subunit: SN31241_10950, SN31241_13260; 3-isopropylmalate/(R)-2-methylmalate dehydratase small subunit: SN31241_10940, SN31241_13270.
Step 3: (2R,3S)-3-Isopropylmalate => 4-Methyl-2-oxopentanoate. (2R,3S)-3-Isopropylmalate + NAD+ <=> (2S)-2-Isopropyl-3-oxosuccinate + NADH + H+ (R04426, EC 1.1.1.85). Catalysed by 3-isopropylmalate dehydrogenase: SN31241_10960. Then: 4-Methyl-2-oxopentanoate + CO2 <=> (2S)-2-Isopropyl-3-oxosuccinate (R01652). Non-enzymatic.

Isoleucine biosynthesis, pyruvate => 2-oxobutanoate (module M00535, partly present)
Step 1: Pyruvate => (R)-2-Methylmalate. Reaction R07399. No gene is listed for this step.
Step 2: (R)-2-Methylmalate => 2-Methylmaleate. (R)-2-Methylmalate <=> 2-Methylmaleate + H2O (R03896, EC 4.2.1.35). Catalysed by 3-isopropylmalate/(R)-2-methylmalate dehydratase large subunit: SN31241_10950, SN31241_13260; 3-isopropylmalate/(R)-2-methylmalate dehydratase small subunit: SN31241_10940, SN31241_13270.
Step 3: 2-Methylmaleate => D-erythro-3-Methylmalate. 2-Methylmaleate + H2O <=> D-erythro-3-Methylmalate (R03898, EC 4.2.1.35). Catalysed by 3-isopropylmalate/(R)-2-methylmalate dehydratase large subunit: SN31241_10950, SN31241_13260; 3-isopropylmalate/(R)-2-methylmalate dehydratase small subunit: SN31241_10940, SN31241_13270.
Step 4: D-erythro-3-Methylmalate => 2-Oxobutanoate. 2-Oxobutanoate + CO2 + NADH + H+ <=> D-erythro-3-Methylmalate + NAD+ (R00994, EC 1.1.1.85). Catalysed by 3-isopropylmalate dehydrogenase: SN31241_10960.

Further reactions
* L-Threonine => 2-Oxobutanoate. L-Threonine <=> 2-Oxobutanoate + Ammonia (R00996, EC 4.3.1.19). Catalysed by threonine dehydratase: SN31241_43740, SN31241_48150.
* 3-Methyl-2-oxobutanoic acid <=> L-Valine. L-Valine + Pyruvate <=> 3-Methyl-2-oxobutanoic acid + L-Alanine (R01215, EC 2.6.1.66). Catalysed by valine--pyruvate aminotransferase: SN31241_2180; alanine-synthesizing transaminase: SN31241_34360.
* L-Leucine <=> 4-Methyl-2-oxopentanoate. L-Leucine + 2-Oxoglutarate <=> 4-Methyl-2-oxopentanoate + L-Glutamate (R01090, EC 2.6.1.42). Catalysed by branched-chain amino acid aminotransferase: SN31241_48170.

Modules complete in this genome
* Valine/isoleucine biosynthesis, pyruvate => valine / 2-oxobutanoate => isoleucine (M00019)
* Isoleucine biosynthesis, threonine => 2-oxobutanoate => isoleucine (M00570)
* Leucine biosynthesis, 2-oxoisovalerate => 2-oxoisocaproate (M00432)
